Metamycoplasmataceae_NWS_MAG_00010__testmultiplegenomes.RAST.fbamodel (TheMEMOLab/SalmonMicrobialGenomeAtlas_SMGA): Exchange and demand reactions
Organism: an organism or community that the file does not name
108 reactions.

Boundary reactions, extracellular_0, both ways: L-alanylglycine; ala-L-Thr-L; ala-L-glu-L; Salicin; GLUM; D-Fructose; D-Mannitol; Cys-Gly; Maltose; Glycerol; Gly-Met; Phosphate; ala-L-asp-L; Sucrose; Dulcose; Gly-Phe; Spermidine; N-Acetyl-D-glucosamine; Gly-Cys; Ursin; Putrescine; Gly-Gln; Sorbitol; Mg; D-Mannose; H+; Gly-Tyr; fe3; Ala-Leu; gly-asp-L; D-Glucose; TRHL; gly-pro-L; Gly-Leu; O2; gly-glu-L; Ala-Gln; met-L-ala-L; gly-asn-L; Methanol; Ala-His; CELB; Enterobactin; Fe-enterochlin; CO2; Methane; H2; H2O; L-Isoleucine; L-Histidine; L-Lysine; Niacin; L-Methionine; Glycine; L-Tyrosine; L-Tryptophan; L-Threonine; PAN; L-Serine; L-Alanine; Heme; Cbl; L-Leucine; L-Phenylalanine; Thiamin; Riboflavin; Pyridoxal; Folate; L-Asparagine; BIOT; L-Glutamate; L-Proline; L-Arginine; S-Adenosyl-L-methionine; L-Cysteine; L-Valine; L-Glutamine; L-Aspartate; Acetate; Co2+; dGTP; 5-Aminolevulinate; ddca; 1,2-Diacyl-sn-glycerol dioctadecanoyl; Zn2+; UMP; dATP; NADP; Thymidine; Myristic acid; 4-Hydroxybenzoate; Guanosine; BET; D-Arabinose; Cu2+; Mn2+; CoA; Adenosine; meso-2,6-Diaminopimelate; Ca2+; Sulfate; Ala-Ala; Deoxycytidine; NH3; K+; Chorismate; Cl-.

Boundary reactions, cytosol_0, both ways: Biomass.